One subsystem of 1806053.29 (emmamglass/Bacterial_Pathogens_GENRE_Database), a genome-scale metabolic model of Corynebacterium diphtheriae bv. mitis: 18 reactions and 26 genes.
The model file names no subsystems; reactions are grouped by the subsystem or pathway that their identifiers have in BiGG, VMH, KEGG or MetaCyc, so a group may be only a fragment of its pathway.
Identifiers like cun:Cul210932_2191 are KEGG genes, often of other species, which seem to stand in for this genome's matching genes.

- Pretyrosine + H+ -> L-Phenylalanine + H2O + CO2 in the cytosol. L-Arogenate hydro-lyase (decarboxylating) (EC 4.2.1.51, 4.2.1.91), encoded by cun:Cul210932_2191 or pfe:PSF113_2563 or chro:CXB49_20960 or cdd:CDCE8392_2137.
- H2O + Phosphoenolpyruvate + D-Erythrose4-phosphate -> DAHP + Phosphate in the cytosol. Dahpsyn-Rxn.N (EC 2.5.1.54, 4.1.2.15), encoded by cdh:CDB402_1520.
- DAHP -> 5-Dehydroquinate + Phosphate in the cytosol. 3-Dehydroquinate-Synthase-Rxn.D (EC 4.2.3.4), encoded by cde:CDHC02_1248.
- 5-Dehydroquinate <-> H2O + 3-Dehydroshikimate in the cytosol. 3-DEHYDROQUINATE-DEHYDRATASE-RXN (EC 4.2.1.10), encoded by cdi:DIP1342.
- NADP + Shikimate <-> 3-Dehydroshikimate + NADPH + H+ in the cytosol. Shikimate 5-Dehydrogenase (EC 1.1.1.25, 1.1.1.282), encoded by cdi:DIP1347 or cdz:CD31A_1013 or ptp:RCA23_c30470.
- Shikimate + ATP <-> ADP + H+ + 3-phosphoshikimate in the cytosol. ATP:shikimate 3-phosphotransferase (EC 2.7.1.71), encoded by cdd:CDCE8392_1245.
- 3-phosphoshikimate + Phosphoenolpyruvate -> Phosphate + 5-O--1-Carboxyvinyl-3-phosphoshikimate in the cytosol. 3-Phosphoshikimate 1-Carboxyvinyltransferase (EC 2.5.1.19), encoded by cdi:DIP0706.
- 5-O--1-Carboxyvinyl-3-phosphoshikimate -> Chorismate + Phosphate in the cytosol. Chorismate Synthase (EC 4.2.3.5), encoded by cdd:CDCE8392_1246 or brv:CFK39_00005.
- L-Glutamine + Chorismate -> Anthranilate + Pyruvate + L-Glutamate + H+ in the cytosol. ANS (EC 4.1.3.27), encoded by cdz:CD31A_2374 or cdi:DIP2353 or cdv:CDVA01_2168.
- Anthranilate + PRPP -> PPi + H+ + N-5-phosphoribosyl-anthranilate in the cytosol. ANPRT (EC 2.4.2.18), encoded by cdh:CDB402_2212 or daa:AKL17_1428.
- N-5-phosphoribosyl-anthranilate <-> 1-(2-carboxyphenylamino)-1-deoxyribulose 5-phosphate in the cytosol. Pra Isomerase (EC 5.3.1.24), encoded by cdz:CD31A_2377.
- 1-(2-carboxyphenylamino)-1-deoxyribulose 5-phosphate + H+ -> H2O + CO2 + Indoleglycerol phosphate in the cytosol. 1-(2-Carboxyphenylamino)-1-deoxy-D-ribulose-5-phosphate (EC 4.1.1.48), encoded by cdz:CD31A_2377 or cde:CDHC02_1442.
- Indoleglycerol phosphate <-> indol + Glyceraldehyde3-phosphate in the cytosol. (1S,2R)-1-C-(Indol-3-Yl)Glycerol 3-Phosphate D-Glyceraldehyde-3-Phosphate-Lyase (EC 4.1.2.8, 4.2.1.20), encoded by cdz:CD31A_2381 or cdr:CDHC03_2248 or cdp:CD241_2231.
- L-Serine + indol -> L-Tryptophan + H2O in the cytosol. L-Serine hydro-lyase (adding indoleglycerol-phosphate) (EC 4.2.1.122, 4.2.1.20), encoded by cdz:CD31A_2381 or cdr:CDHC03_2248 or cdp:CD241_2231.
- NH3 + Chorismate -> H2O + Pyruvate + H+ + Anthranilate in the cytosol. Chorismate Pyruvate-Lyase (Amino-Accepting; Anthranilate-Forming) (EC 4.1.3.27), encoded by cdz:CD31A_2374 or cdi:DIP2353 or cdv:CDVA01_2168.
- Chorismate -> Prephenate in the cytosol. Chorismate Mutase (EC 5.4.99.5), encoded by cdi:DIP0834.
- Prephenate + H+ -> Phenylpyruvate + H2O + CO2 in the cytosol. Prephenate Dehydratase (EC 4.2.1.51, 4.2.1.91), encoded by cun:Cul210932_2191 or pfe:PSF113_2563 or chro:CXB49_20960 or cdd:CDCE8392_2137.
- NAD + Prephenate -> NADH + CO2 + p-hydroxyphenylpyruvate in the cytosol. Prephenate Dehydrogenase (EC 1.3.1.12), encoded by cdd:CDCE8392_0200.

Subsystem: Phenylalanine, tyrosine and tryptophan biosynthesis